1247414.3 (emmamglass/Bacterial_Pathogens_GENRE_Database): Exchange and demand reactions
Organism: Neisseria gonorrhoeae NG-k51.05
39 reactions.

Boundary reactions, extracellular, both ways: Na+; K+; Manganese(IV) oxide; Ca2+; Tetrathionate; Mg; Co3+; TPP; Dethiobiotin; L-Histidine; H+; methymenaquinol 7; Phosphate; L-Alanine; L-Arginine; L-Asparagine; L-Aspartate; L-Cysteine; L-Glutamine; L-Glutamate; Glycine; L-Isoleucine; L-Leucine; L-Lysine; L-Methionine; L-Phenylalanine; L-Proline; L-Serine; L-Threonine; L-Tryptophan; L-Tyrosine; L-Valine; D-Glucose; Co2+; Mn2+; Fe2+; Cl-; O2.
Boundary reactions, cytosol, leaves the system: Biomass.